One subsystem of Achromobacter xylosoxidans EHD_G1410 (cristalzucsd/Achromobacter_xylosoxidans), a genome-scale metabolic model of Achromobacter xylosoxidans: 18 reactions and 21 genes.
The model file names no subsystems; reactions are grouped by the subsystem or pathway that their identifiers have in BiGG, VMH, KEGG or MetaCyc, so a group may be only a fragment of its pathway.

1. Homoserine O-succinyltransferase, EC 2.3.1.46
   L-Homoserine + Succinyl-CoA → O-Succinyl-L-homoserine + CoA  (cytoplasm)

2. O-succinylhomoserine lyase (L-cysteine), EC 2.5.1.48
   L-Cysteine + O-Succinyl-L-homoserine → H+ + L-Cystathionine + Succinate  (cytoplasm)
   Genes: fig|222.366.peg.5727

3. Cystathionine b-lyase, EC 4.4.1.8
   L-Cystathionine + H2O → Ammonium + Pyruvate + L-Homocysteine  (cytoplasm)
   Genes: fig|222.366.peg.1005 or fig|222.366.peg.4283 or fig|222.366.peg.4836 or fig|222.366.peg.1170

4. Methionine synthase, EC 2.1.1.13
   5-Methyltetrahydrofolate + L-Homocysteine → H+ + L-Methionine + 5,6,7,8-Tetrahydrofolate  (cytoplasm)
   Genes: fig|222.366.peg.5512 or fig|222.366.peg.2203 or fig|222.366.peg.1834 or fig|222.366.peg.4714

5. Methionine adenosyltransferase, EC 2.5.1.6
   L-Methionine + ATP + H2O → Phosphate + S-Adenosyl-L-methionine + Diphosphate  (cytoplasm)
   Genes: fig|222.366.peg.4505

6. Homocysteine S-methyltransferase, EC 2.1.1.10
   S-Adenosyl-L-methionine + L-Homocysteine → H+ + L-Methionine + S-Adenosyl-L-homocysteine  (cytoplasm)
   Genes: fig|222.366.peg.2038

7. S-adenosylhomocysteine nucleosidase, EC 3.2.2.9
   S-Adenosyl-L-homocysteine + H2O → S-Ribosyl-L-homocysteine + Adenine  (cytoplasm)

8. S-ribosylhomocysteine cleavage enzyme, EC 4.4.1.21
   S-Ribosyl-L-homocysteine → 4,5-dihydroxy-2,3-pentanedione + L-Homocysteine  (cytoplasm)

9. Autoinducer-2 kinase
   4,5-dihydroxy-2,3-pentanedione + ATP → H+ + ADP + (4S)-4-hydroxy-5-phosphonooxypentane-2,3-dione  (cytoplasm)
   Genes: fig|222.366.peg.5165

10. Phospho-AI-2 isomerase
   (4S)-4-hydroxy-5-phosphonooxypentane-2,3-dione → 3-hydroxy-5-phosphonooxypentane-2,4-dione  (cytoplasm)

11. 3-hydroxy-2,4-pentadione 5-phosphate thiolase
   3-hydroxy-5-phosphonooxypentane-2,4-dione + CoA → Dihydroxyacetone phosphate + Acetyl-CoA  (cytoplasm)

12. L-amino acid N-acyltransferase
   Acetyl-CoA + L-Methionine ⇌ H+ + N-Acetylmethionine + CoA  (cytoplasm)
   Genes: fig|222.366.peg.3709

13. 4,5-dihydroxy-2,3-pentanedione cyclization (spontaneous)
   4,5-dihydroxy-2,3-pentanedione → (2R,4S)-2-methyl-2,4-dihydroxydihydrofuran-3-one  (cytoplasm)
   Genes: none (spontaneous)

14. (2R,4S)-2-methyl-2,3,3,4-tetrahydroxytetrahydrofuran synthesis (spontaneous)
   (2R,4S)-2-methyl-2,4-dihydroxydihydrofuran-3-one + H2O → (2R,4S)-2-methyl-2,3,3,4-tetrahydroxytetrahydrofuran  (cytoplasm)
   Genes: none (spontaneous)

15. Methionine oxidation (spontaneous)
   L-Methionine + Hydrogen peroxide → H2O + L-Methionine Sulfoxide  (cytoplasm)
   Genes: fig|222.366.peg.2518

16. L-methionine-S-oxide reductase, EC 1.8.4.14, 1.8.4.13
   Reduced thioredoxin + L-Methionine Sulfoxide → L-Methionine + Oxidized thioredoxin + H2O  (cytoplasm)
   Genes: fig|222.366.peg.2775 or fig|222.366.peg.5569 or fig|222.366.peg.1959 or (fig|222.366.peg.2775 and fig|222.366.peg.5569) or fig|222.366.peg.2482 or fig|222.366.peg.5742

17. Methionine oxidation 2 (spontaneous)
   L-Methionine + Hydrogen peroxide → H2O + L-methionine-R-sulfoxide  (cytoplasm)
   Genes: fig|222.366.peg.2475 or fig|222.366.peg.5518

18. L-methionine-R-sulfoxide reductase, EC 1.8.4.14
   Reduced thioredoxin + L-methionine-R-sulfoxide → L-Methionine + Oxidized thioredoxin + H2O  (cytoplasm)
   Genes: fig|222.366.peg.2775 or fig|222.366.peg.5569 or fig|222.366.peg.1959 or (fig|222.366.peg.2775 and fig|222.366.peg.5569) or fig|222.366.peg.2482 or fig|222.366.peg.5742

Subsystem: Methionine Metabolism